One subsystem of Lactobacillus paracasei subsp. paracasei Lpp221 (Tjmoutinho/Lactobacillus), a genome-scale metabolic model of Lacticaseibacillus paracasei subsp. paracasei Lpp221: 3 reactions and 5 genes.
The model file names no subsystems; reactions are grouped by the subsystem or pathway that their identifiers have in BiGG, VMH, KEGG or MetaCyc, so a group may be only a fragment of its pathway.

reaction | equation | compartment | EC | gene rule | PMID
ATP:D-fructose-6-phosphate 1-phosphotransferase | ATP + D-fructose-6-phosphate <-> ADP + H+ + D-fructose-1,6-bisphosphate | cytosol | 2.7.1.11 | 1256209_._3_._peg_._2180 or 1256209_._3_._peg_._1815 | -
D-Fructose-1,6-bisphosphate 1-phosphohydrolase | H2O + D-fructose-1,6-bisphosphate -> Phosphate + D-fructose-6-phosphate | cytosol | 3.1.3.11 | 1256209_._3_._peg_._2092 or 1256209_._3_._peg_._1816 | -
D-fructose-1,6-bisphosphate D-glyceraldehyde-3-phosphate-lyase (glycerone-phosphate-forming) | D-fructose-1,6-bisphosphate <-> Glycerone-phosphate + Glyceraldehyde3-phosphate | cytosol | 4.1.2.13 | 1256209_._3_._peg_._404 | -

Subsystem: Methane metabolism